One subsystem of AGORA2 Escherichia coli DEC4F, a genome-scale metabolic model of Escherichia coli DEC4F, version 2.01: 3 reactions and 2 genes.

1. 3-oxoadipyl-CoA thiolase, EC 2.3.1.174
   CoA + 3-Oxoadipyl-CoA → Acetyl-CoA + Succinyl-CoA  (cytosol)

2. 1,2-dihydrodihydroxybenzoate dehydrogenase, EC 1.3.1.25
   cis-1,2-dihydroxycyclohexa-3,5-diene-1-carboxylate + NAD+ → Catechol + CO2 + H+ + NADH  (cytosol)
   Genes: WP_000347633.1

3. benzoylformate carboxy-lyase
   Benzoylformate + H+ ⇌ Benzaldehyde + CO2  (cytosol)
   Genes: BC56_RS14255

Subsystem: Benzoate degradation